1193532.0 (lanl/friendlyNets), a genome-scale metabolic model of uncultured Butyricicoccus sp.: subsystems with one or two reactions
The model file names no subsystems; reactions are grouped by the subsystem or pathway that their identifiers have in BiGG, VMH, KEGG or MetaCyc, so a group may be only a fragment of its pathway.

- NADP + (S)-3-Hydroxybutyryl-CoA <-> NADPH + Acetoacetyl-CoA + H+ in the cytosol. (S)-3-Hydroxybutanoyl-CoA:NADP+ oxidoreductase (EC 1.1.1.157), encoded by SCJ56503.1.
- 4-Carboxymuconolactone + H+ -> 3-oxoadipate-enol-lactone + CO2 in the cytosol. 4-Carboxymuconolactone carboxy-lyase (EC 4.1.1.44), encoded by SCI72728.1 or SCI72761.1.
Subsystem: Benzoate degradation

- S-Ribosylhomocysteine -> Homocysteine + 4-5-dihydroxy-2-3-pentanedione in the cytosol. S-ribosylhomocysteine lyase (EC 4.4.1.21), encoded by SCJ31555.1.
Subsystem: S-adenosyl-L-methionine cycle I

- H2O + PPi -> 2 Phosphate + H+ in the cytosol. diphosphate phosphohydrolase (EC 3.6.1.1), encoded by SCJ26707.1.
Subsystem: (aminomethyl)phosphonate degradation

- ATP + Acetate <-> Acetylphosphate + ADP in the cytosol. ATP:acetate phosphotransferase (EC 2.7.2.1, 2.7.2.15), encoded by SCI63294.1.
- Phosphate + Acetyl-CoA <-> CoA + Acetylphosphate in the cytosol. acetyl-CoA:phosphate acetyltransferase (EC 2.3.1.8), encoded by SCJ41190.1 or SCI69992.1.
Subsystem: Taurine and hypotaurine metabolism

- 2-Deoxy-D-gluconate + NAD <-> 3-Dehydro-2-deoxy-D-gluconate + NADH + H+ in the cytosol. 2-deoxy-D-gluconate 3-dehydrogenase (EC 1.1.1.125), encoded by SCJ60164.1.
Subsystem: 2-deoxy-D-glucose 6-phosphate degradation

- NAD + CoA + Acetaldehyde <-> NADH + Acetyl-CoA + H+ in the cytosol. acetaldehyde:NAD+ oxidoreductase (CoA-acetylating) (EC 1.2.1.10), encoded by SCJ40802.1 or SCJ61506.1 or SCJ52954.1 or SCI78995.1 or SCJ53573.1 or SCJ11826.1 or SCJ24749.1 or SCI94286.1 or SCI71591.1 or SCJ27508.1 or SCJ61566.1.
- 2-Oxoglutarate + L-Phenylalanine <-> L-Glutamate + Phenylpyruvate in the cytosol. L-Phenylalanine:2-oxoglutarate aminotransferase (EC 2.6.1.1, 2.6.1.5, 2.6.1.57), encoded by SCI73700.1 or SCJ15771.1 or SCI70188.1 or SCI73700.1 or SCI36677.1 or SCI68257.1.
Subsystem: Phenylalanine metabolism

- UDP-N-acetyl-D-mannosamine + Undecaprenyl diphospho N-acetyl-glucosamine <-> N-Acetyl-beta-D-mannosaminyl-1,4-N-acetyl-D- glucosaminyldiphosphoundecaprenol + UDP in the cytosol. UDP-N-acetyl-D-mannosamine:N-acetyl-beta-D-glucosaminyldiphosphoundecaprenol beta-1,4-N-acetylmannosaminyltransferase (EC 2.4.1.187), encoded by SCI39878.1.
Subsystem: poly(ribitol phosphate) wall teichoic acid biosynthesis I (B. subtilis)

- Ciliatine + Pyruvate <-> L-Alanine + Phosphonoacetaldehyde in the cytosol. (2-Aminoethyl)phosphonate:pyruvate aminotransferase (EC 2.6.1.37), encoded by SCJ50267.1.
- Phosphonoacetaldehyde + H2O -> Phosphate + H+ + Acetaldehyde in the cytosol. 2-Phosphonoacetaldehyde phosphonohydrolase (EC 3.11.1.1), encoded by SCJ50238.1.
Subsystem: Phosphonate and phosphinate metabolism

- L-Aspartate4-semialdehyde + Pyruvate -> Dihydrodipicolinate + 2 H2O + H+ in the cytosol. L-Aspartate-4-semialdehyde hydro-lyase (adding pyruvate and cyclizing) (EC 4.2.1.52), encoded by SCI97415.1 or SCI43522.1.
Subsystem: L-lysine biosynthesis I

- Sedoheptulose 1,7-bisphosphate <-> D-Erythrose4-phosphate + Glycerone-phosphate in the cytosol. Sedoheptulose 1,7-bisphosphate D-glyceraldehyde-3-phosphate-lyase (EC 4.1.2.-, 4.1.2.13), encoded by SCJ25307.1 or SCI47728.1.
- D-fructose-6-phosphate + Glyceraldehyde3-phosphate <-> D-Xylulose5-phosphate + D-Erythrose4-phosphate in the cytosol. D-Fructose 6-phosphate:D-glyceraldehyde-3-phosphate glycolaldehyde transferase (EC 2.2.1.1), encoded by SCI49327.1 or SCI94342.1 or SCJ11951.1 or SCJ60142.1 or SCI84106.1 or SCJ27280.1 or SCJ61547.1 or SCI71408.1 or SCJ25838.1 or SCI56105.1 or SCI43386.1 or SCI71626.1 or SCI56219.1 or SCJ25853.1 or SCJ27308.1 or SCJ25472.1 or SCI56255.1 or SCJ61527.1 or SCJ60124.1 or SCI43416.1 or SCI71665.1 or SCJ11911.1 or SCI49380.1 or SCI84072.1 or SCI71437.1 or SCI94369.1 or SCI56148.1.
Subsystem: Carbon fixation in photosynthetic organisms

- 5-Deoxy glucuronic acid <-> DKH in the cytosol. 5-Deoxy-glucuranate isomerase (EC 5.3.1.-), encoded by SCI71554.1.
Subsystem: Inositol phosphate metabolism

- Farnesyldiphosphate + Isopentenyldiphosphate -> trans,trans,cis-Geranylgeranyl diphosphate + PPi + H+ in the cytosol. Farnesyl diphosphate:Isopentenyl diphosphate farnesyl cistransferase (EC 2.5.1.-), encoded by SCI71082.1.
Subsystem: rubber biosynthesis

- H2O + L-Tryptophan -> NH3 + Pyruvate + indol in the cytosol. L-tryptophan indole-lyase (deaminating; pyruvate-forming) (EC 4.1.99.1), encoded by SCI48493.1.
- 2-Amino-3-carboxymuconate semialdehyde -> Quinolinate + H2O in the cytosol. rxn02989, no gene assigned.
Subsystem: Tryptophan metabolism

- Phosphoenolpyruvate + Glycerone <-> Pyruvate + Glycerone-phosphate in the cytosol. Phosphoenolpyruvate:glycerone phosphotransferase (EC 2.7.1.121), encoded by SCI75363.1 or SCI75398.1 or SCJ12058.1 or SCJ24255.1.
Subsystem: glycerol degradation V

- Cys-Gly + H2O <-> Glycine + L-Cysteine in the cytosol. L-cysteinylglycine dipeptidase (EC 3.4.11.1, 3.4.11.2, 3.4.11.23), encoded by SCJ46875.1 or SCJ43988.1.
Subsystem: Glutathione metabolism

- 6-Phospho-D-gluconate + NAD -> NADH + CO2 + D-Ribulose5-phosphate in the cytosol. rxn11040 (EC 1.1.1.343, 1.1.1.44), encoded by SCI43664.1.
Subsystem: heterolactic fermentation

- ADP [cytosol] + Phosphate [cytosol] + 4 H+ [extracellular space] <-> H2O [cytosol] + ATP [cytosol] + 3 H+ [cytosol]. F(1)-ATPase (EC 3.6.3.14, 7.1.2.2), encoded by SCI36975.1 or SCI37003.1 or (SCI37077.1 and SCI37195.1 and SCI37157.1 and SCI37233.1 and SCI37114.1).
- ADP [cytosol] + Phosphate [cytosol] + 4 H+ [extracellular space] -> H2O [cytosol] + ATP [cytosol] + 3 H+ [cytosol]. coupling factors (F0, F1 and CF1) (EC 3.6.3.14, 7.1.2.2), no gene assigned.
Subsystem: ATP biosynthesis

- Acetoacetate + H+ + Fumarate <-> Fumarylacetoacetate + H2O in the cytosol. 4-fumarylacetoacetate fumarylhydrolase (EC 3.7.1.2), encoded by SCI73325.1.
- Pyruvate + L-Tyrosine -> L-Alanine + p-hydroxyphenylpyruvate in the cytosol. L-tyrosine:pyruvate aminotransferase (EC 2.6.1.58), no gene assigned.
Subsystem: Tyrosine metabolism

- 5-Dehydro-4-deoxy-D-glucarate <-> Pyruvate + Tartronate semialdehyde in the cytosol. 5-Dehydro-4-deoxy-D-glucarate tartronate-semialdehyde-lyase (EC 4.1.2.20), encoded by SCJ37062.1.
- Pyruvate + Tartronate semialdehyde <-> 2-Dehydro-3-deoxy-D-glucarate in the cytosol. rxn02346 (EC 4.1.2.20), encoded by SCJ37062.1.
Subsystem: Ascorbate and aldarate metabolism

- Geranylgeranyl diphosphate + Isopentenyldiphosphate -> pendp + PPi + H+ in the cytosol. geranylgeranyl-diphosphate:isopentenyl-diphosphate transtransferase (EC 2.5.1.81), encoded by SCI46247.1.
Subsystem: ophiobolin F biosynthesis

- 3-phosphoadenylylsulfate + trdrd -> Adenosine 3-5-bisphosphate + H+ + Sulfite + trdox in the cytosol. adenosine 3',5'-bisphosphate,sulfite:oxidized-thioredoxin oxidoreductase (3'-phosphoadenosine-5'-phosphosulfate -forming) (EC 1.8.4.8), encoded by SCI57641.1 or SCJ43001.1.
Subsystem: Sulfur metabolism

- UDP-N-acetylglucosamine + Undecaprenylphosphate <-> UMP + Undecaprenyl diphospho N-acetyl-glucosamine in the cytosol. UDP-N-acetyl-D-glucosamine:undecaprenyl-phosphate N-acetyl-D-glucosamine phosphotransferase (EC 2.7.8.33), encoded by SCI40230.1.
Subsystem: enterobacterial common antigen biosynthesis

- Selenide + H2O + ATP -> Selenophosphate + Phosphate + AMP + 2 H+ in the cytosol. ATP:selenide, water phosphotransferase (EC 2.7.9.3), encoded by SCI46558.1.
Subsystem: Selenocompound metabolism

- ATP + CoA + ocdca -> PPi + AMP + H+ + strcoa in the cytosol. acyl-coenzyme A ligase (EC 6.2.1.3), encoded by SCJ20231.1.
- ATP + CoA + Myristic acid -> PPi + AMP + H+ + Myristoyl-CoA in the cytosol. acyl-coenzyme A ligase (EC 6.2.1.3), encoded by SCJ20231.1.
Subsystem: long-chain fatty acid activation

- UDP-N-acetylglucosamine + H+ + HMA -> UDP-3-O-(beta-hydroxymyristoyl)-N-acetylglucosamine + ACP in the cytosol. (R)-3-Hydroxytetradecanoly-[acyl-carrier-protein]:UDP-N-acetyl-glucosamine 3-O-(3-hydroxytetradecanoyl)transferase (EC 2.3.1.129), encoded by SCJ18510.1.
Subsystem: Lipopolysaccharide biosynthesis

- Decanoate + ATP + ACP -> PPi + AMP + H+ + Decanoyl-ACP in the cytosol. acyl-[acyl-carrier-protein] synthetase  (n-C10:0) (EC 6.2.1.20), encoded by SCJ18510.1.
Subsystem: 9-decynoate biosynthesis

- L-alanine-D-glutamate <-> L-alanine-L-glutamate in the cytosol. L-alanyl-gamma-glutamate epimerase (EC 5.1.1.-, 5.1.1.20), encoded by SCI84730.1.
Subsystem: muropeptide degradation

- ATP + Sedoheptulose7-phosphate -> ADP + H+ + Sedoheptulose 1,7-bisphosphate in the cytosol. ATP:Sedoheptulose 7-phosphate 1-phosphotransferase (EC 2.7.1.11), encoded by SCJ06070.1 or SCI47749.1 or SCJ26825.1.
Subsystem: sedoheptulose bisphosphate bypass

- NADP + D-glucose-6-phosphate <-> NADPH + H+ + 6-phospho-D-glucono-1-5-lactone in the cytosol. D-glucose-6-phosphate:NADP+ 1-oxidoreductase (EC 1.1.1.363, 1.1.1.49), encoded by SCI43634.1.
Subsystem: pentose phosphate pathway (oxidative branch) I

- Dihydropteroate + ATP + L-Glutamate -> ADP + Phosphate + H+ + Dihydrofolate in the cytosol. 7,8-dihydropteroate:L-glutamate ligase (ADP-forming) (EC 6.3.2.12, 6.3.2.17), encoded by SCI92969.1 and SCI92969.1.
- ATP + L-Glutamate + Tetrahydrofolate -> THF-L-glutamate + ADP + Phosphate + H+ in the cytosol. Tetrahydrofolate:L-glutamate gamma-ligase (ADP-forming) (EC 6.3.2.17), encoded by SCI92969.1.
Subsystem: Folate biosynthesis

- (2R,5Z)-4-methyl-5-[2-(phosphonatooxy)ethylidene]-2,5-dihydro-1,3-thiazole-2-carboxylate + 2 H+ + 4-Amino-2-methyl-5-diphosphomethylpyrimidine -> CO2 + PPi + Thiamine phosphate in the cytosol. thiamin phosphate synthase (EC 2.5.1.3), encoded by SCI84211.1.
Subsystem: thiamine diphosphate biosynthesis I (E. coli)

- (4-amino-2-methylpyrimidin-5-yl)methanaminium + H2O + H+ <-> NH3 + Toxopyrimidine in the cytosol. 4-amino-5-aminomethyl-2-methylpyrimidine aminohydrolase (EC 3.5.99.2), encoded by SCI41505.1.
Subsystem: base-degraded thiamine salvage

- Adenylated-ThiS-Proteins + PPi -> ATP + C-terminal Gly-Gly residue in the cytosol. ATP:[ThiS] adenylyltransferase (EC 2.7.7.73, 2.7.7.M15), encoded by SCJ19111.1.
- C-terminal Gly-Gly residue + 2 H2O + H+ + (2R,5Z)-4-methyl-5-[2-(phosphonatooxy)ethylidene]-2,5-dihydro-1,3-thiazole-2-carboxylate -> Iminoglycine + C-terminal Gly-NH-CH(2)-C(O)SH residue + 1-deoxy-D-xylulose5-phosphate in the cytosol. thiazole synthase (EC 2.8.1.10), encoded by SCJ19038.1.
Subsystem: thiazole biosynthesis II (aerobic bacteria)

- L-Lysine + 8-Amino-7-oxononanoate <-> Allysine + 7-8-Diaminononanoate in the cytosol. L-lysine:8-amino-7-oxononanoate aminotransferase (EC 2.6.1.105), encoded by SCI67407.1.
Subsystem: biotin biosynthesis II

- NADPH + S-Adenosyl-L-methionine + L-Tyrosine <-> p-Cresol + NADP + L-Methionine + 5'-Deoxyadenosine + Iminoglycine in the cytosol. rxn42709_c0 (EC 4.1.99.19), encoded by SCJ19005.1.
Subsystem: thiazole biosynthesis I (facultative anaerobic bacteria)

- H2O + H+ + 5-Methylthioadenosine -> 5'-Deoxy-5'-methylthioinosine + NH3 in the cytosol. S-methyl-5'-thioadenosine amidohydrolase (EC 3.5.4.31), encoded by SCI47161.1 or SCI47161.1.
Subsystem: S-methyl-5'-thioadenosine degradation III

- Oxidized-flavodoxins + H2O + 1-Hydroxy-2-methyl-2-butenyl 4-diphosphate <-> Reduced-flavodoxins + 2 H+ + 2-C-methyl-D-erythritol2-4-cyclodiphosphate in the cytosol. rxn43581_c0 (EC 1.17.7.3), encoded by SCI70961.1.
Subsystem: methylerythritol phosphate pathway I

- Phosphate + Maltotetraose -> Glucose-1-phosphate + Amylotriose in the cytosol. maltodextrin phosphorylase (EC 2.4.1.1), encoded by SCI61984.1.
Subsystem: glycogen degradation I

- 2-Oxo-6-aminocaproate -> delta1-Piperideine-2-carboxylate + H2O + H+ in the cytosol. 6-Amino-2-oxohexanoate cyclation, no gene assigned.
Subsystem: Lysine degradation

- H2O2 + 2-Oxo-6-aminocaproate -> 5-Aminopentanoate + H2O + CO2 in the cytosol. RXN-8243, no gene assigned.
Subsystem: L-lysine degradation VII

- L-Glutamine + ribose-5-phosphate + Glyceraldehyde3-phosphate -> 3 H2O + Phosphate + Pyridoxal phosphate + L-Glutamate + H+ in the cytosol. pyridoxal 5'-phosphate synthase (glutamine hydrolyzing) (EC 4.3.3.6), no gene assigned.
Subsystem: pyridoxal 5'-phosphate biosynthesis II

- ATP + L-Glutamate + UDP-N-acetylmuramoyl-L-alanine -> UDP-N-acetyl-alpha-D-muramoyl-L-alanyl-L-glutamate + ADP + Phosphate + H+ in the cytosol. rxn47267_c0 (EC 6.3.2.aa), no gene assigned.
- H2O + ATP + UDP-N-acetyl-alpha-D-muramoyl-L-alanyl-L-glutamate -> PPi + AMP + 2 H+ + UDP-N-acetylmuramoyl-L-alanyl-D-glutamate in the cytosol. rxn41387_c0 (EC 5.1.1.e), no gene assigned.
Subsystem: UDP-N-acetylmuramoyl-pentapeptide biosynthesis III (meso-diaminopimelate containing)

- 1,2-diacyl-sn-glycero-3-phospho-L-serine + H+ -> L-1-PHOSPHATIDYL-ETHANOLAMINE + CO2 in the cytosol. phosphatidylserine decarboxylase (EC 4.1.1.65), no gene assigned.
Subsystem: superpathway of phospholipid biosynthesis I (bacteria)

- L-Serine + L-1-PHOSPHATIDYL-ETHANOLAMINE -> Aminoethanol + 1,2-diacyl-sn-glycero-3-phospho-L-serine in the cytosol. L-serine-phosphatidylethanolamine phosphatidyltransferase (EC 2.7.8.29), no gene assigned.
Subsystem: superpathway of phospholipid biosynthesis II (plants)

- [L-4-(L-arginin-2-N-yl)aspartic acid]n + ATP + L-Aspartate -> Cyanophycin-aspartate + ADP + Phosphate in the cytosol. CphA (ambiguous) (EC 6.3.2.29), no gene assigned.
- ATP + L-Arginine + Cyanophycin-aspartate -> ADP + Phosphate + [L-4-(L-arginin-2-N-yl)aspartic acid]n in the cytosol. cyanophycin synthase (L-arginine-adding) (EC 6.3.2.30), no gene assigned.
Subsystem: cyanophycin metabolism